SRR9206030.asm1 (Gibbons-Lab/2021_microbiome_course_data): Nucleotides
Organism: an organism or community that the file does not name
8 reactions and 7 genes.
The model file names no subsystems; reactions are grouped by the subsystem or pathway that their identifiers have in BiGG, VMH, KEGG or MetaCyc, so a group may be only a fragment of its pathway.

1. Adenylate kinase (d form)
   DAMP + DATP <-> 2 DADP  (cytosol)
   Genes: k141_87_14
   MetaNetX MNXR95454

2. ADPglucose diphosphatase, EC 3.6.1.13, 3.6.1.21, 3.6.1.9
   ADPglucose + H2O -> AMP + D-Glucose 1-phosphate + 2 H+  (cytosol)
   KEGG R00951; MetaNetX MNXR95478

3. 3'-Phospho-5'-adenylyl sulfate 3'-phosphohydrolase, EC 3.1.3.7
   H2O + 3'-Phosphoadenylyl sulfate -> Adenosine 5'-phosphosulfate + Phosphate  (cytosol)
   Genes: k141_76_66
   KEGG R00508; MetaNetX MNXR96322

4. Adenylate kinase
   CMP + CTP <-> 2 CDP  (cytosol)
   Genes: k141_87_14
   MetaNetX MNXR96876

5. Adenylate kinase
   CTP + DCMP <-> CDP + DCDP  (cytosol)
   Genes: k141_87_14
   MetaNetX MNXR97054

6. Nucleoside-diphosphatase (dUDP), EC 3.6.1.23
   DUDP + H2O -> DUMP + H+ + Phosphate  (cytosol)
   Genes: k141_120_153
   MetaNetX MNXR101932

7. Nucleoside-diphosphate kinase (ATP dIDP), EC 2.7.4.6
   ATP + DIDP; 2'-deoxyinosine-5'-diphosphate(3-) <-> ADP + DITP(4-)  (cytosol)
   Genes: k141_31_47 or k141_87_14
   Rhea 30939, 30940; KEGG R03530; MetaNetX MNXR101934

8. Sulfate adenylyltransferase, EC 2.7.7.4
   ATP + H+ + Sulfate -> Adenosine 5'-phosphosulfate + Diphosphate  (cytosol)
   Genes: k141_76_68 or (k141_76_69 and k141_76_70)
   Rhea 18133, 18134; KEGG R00529; MetaNetX MNXR104240

Genes: k141_87_14, k141_76_66, k141_120_153, k141_31_47, k141_76_68, k141_76_69, k141_76_70